A KEGG organism pathway
Organism: Bordetella petrii (Prokaryotes > Bacteria > Betaproteobacteria > Bordetella)
Projected from a reference pathway through KEGG orthologs, so not all of it need apply to this organism.

Reaction sequence 1
(1) Pyruvate => (S)-2-Acetolactate. (S)-2-Acetolactate + CO2 <=> 2 Pyruvate (R00226, EC 2.2.1.6). Catalysed by acetolactate synthase I/II/III large subunit: ilvG1 (Bpet0027), ilvG2 (Bpet1604), ilvG3 (Bpet2341), Bpet3303, ilvG5 (Bpet3565), Bpet3586, ilvG6 (Bpet3805); acetolactate synthase I/III small subunit: ilvH (Bpet1605).
(2) (S)-2-Acetolactate <=> 3-Hydroxy-3-methyl-2-oxobutanoic acid (R05071, EC 1.1.1.86). Catalysed by ketol-acid reductoisomerase: ilvC (Bpet1606).
(3) 3-Hydroxy-3-methyl-2-oxobutanoic acid => (R)-2,3-Dihydroxy-3-methylbutanoate. (R)-2,3-Dihydroxy-3-methylbutanoate + NADP+ <=> 3-Hydroxy-3-methyl-2-oxobutanoic acid + NADPH + H+ (R04440, EC 1.1.1.86). Catalysed by ketol-acid reductoisomerase: ilvC.
  Alternative to steps 2-3: (S)-2-Acetolactate => (R)-2,3-Dihydroxy-3-methylbutanoate. (R)-2,3-Dihydroxy-3-methylbutanoate + NADP+ <=> (S)-2-Acetolactate + NADPH + H+ (R04439, EC 1.1.1.86). Catalysed by ketol-acid reductoisomerase: ilvC.
(4) (R)-2,3-Dihydroxy-3-methylbutanoate => 3-Methyl-2-oxobutanoic acid. (R)-2,3-Dihydroxy-3-methylbutanoate <=> 3-Methyl-2-oxobutanoic acid + H2O (R04441, EC 4.2.1.9). Catalysed by dihydroxy-acid dehydratase: ilvD2 (Bpet0676), ilvD6 (Bpet4518), ilvD7 (Bpet4868).
(5) 3-Methyl-2-oxobutanoic acid <=> L-Valine. L-Valine + 2-Oxoglutarate <=> 3-Methyl-2-oxobutanoic acid + L-Glutamate (R01214, EC 2.6.1.42). Catalysed by branched-chain amino acid aminotransferase: ilvE (Bpet0921), Bpet1718.
(6) New starting compound: 2-Oxobutanoate => (S)-2-Aceto-2-hydroxybutanoate. Pyruvate + 2-Oxobutanoate <=> (S)-2-Aceto-2-hydroxybutanoate + CO2 (R08648, EC 2.2.1.6). Catalysed by acetolactate synthase I/II/III large subunit: ilvG1, ilvG2, ilvG3, Bpet3303, ilvG5, Bpet3586, ilvG6; acetolactate synthase I/III small subunit: ilvH.
(7) (S)-2-Aceto-2-hydroxybutanoate <=> (R)-3-Hydroxy-3-methyl-2-oxopentanoate (R05069, EC 1.1.1.86). Catalysed by ketol-acid reductoisomerase: ilvC.
(8) (R)-3-Hydroxy-3-methyl-2-oxopentanoate => (R)-2,3-Dihydroxy-3-methylpentanoate. (R)-2,3-Dihydroxy-3-methylpentanoate + NADP+ <=> (R)-3-Hydroxy-3-methyl-2-oxopentanoate + NADPH + H+ (R05068, EC 1.1.1.86). Catalysed by ketol-acid reductoisomerase: ilvC.
(9) (R)-2,3-Dihydroxy-3-methylpentanoate => (S)-3-Methyl-2-oxopentanoic acid. (R)-2,3-Dihydroxy-3-methylpentanoate <=> (S)-3-Methyl-2-oxopentanoic acid + H2O (R05070, EC 4.2.1.9). Catalysed by dihydroxy-acid dehydratase: ilvD2, ilvD6, ilvD7.
(10) (S)-3-Methyl-2-oxopentanoic acid <=> L-Isoleucine. L-Isoleucine + 2-Oxoglutarate <=> (S)-3-Methyl-2-oxopentanoic acid + L-Glutamate (R02199, EC 2.6.1.42). Catalysed by branched-chain amino acid aminotransferase: ilvE, Bpet1718.

Reaction sequence 2
(1) L-Aspartate => 4-Phospho-L-aspartate. ATP + L-Aspartate <=> ADP + 4-Phospho-L-aspartate (R00480, EC 2.7.2.4). Catalysed by aspartate kinase: lysC (Bpet3447).
(2) 4-Phospho-L-aspartate => L-Aspartate 4-semialdehyde. L-Aspartate 4-semialdehyde + Orthophosphate + NADP+ <=> 4-Phospho-L-aspartate + NADPH + H+ (R02291, EC 1.2.1.11). Catalysed by aspartate-semialdehyde dehydrogenase: asd (Bpet2848).
(3) L-Aspartate 4-semialdehyde => (2S,4S)-4-Hydroxy-2,3,4,5-tetrahydrodipicolinate. L-Aspartate 4-semialdehyde + Pyruvate <=> (2S,4S)-4-Hydroxy-2,3,4,5-tetrahydrodipicolinate + H2O (R10147, EC 4.3.3.7). Catalysed by 4-hydroxy-tetrahydrodipicolinate synthase: dapA1 (Bpet1270), dapA3 (Bpet3474), dapA4 (Bpet4168), Bpet4858.
(4) (2S,4S)-4-Hydroxy-2,3,4,5-tetrahydrodipicolinate => 2,3,4,5-Tetrahydrodipicolinate. 2,3,4,5-Tetrahydrodipicolinate + NAD+ + H2O <=> (2S,4S)-4-Hydroxy-2,3,4,5-tetrahydrodipicolinate + NADH + H+ (R04198, EC 1.17.1.8). Catalysed by 4-hydroxy-tetrahydrodipicolinate reductase: dapB (Bpet1547). Alternatively: 2,3,4,5-Tetrahydrodipicolinate + NADP+ + H2O <=> (2S,4S)-4-Hydroxy-2,3,4,5-tetrahydrodipicolinate + NADPH + H+ (R04199, EC 1.17.1.8). Catalysed by 4-hydroxy-tetrahydrodipicolinate reductase: dapB.
(5) 2,3,4,5-Tetrahydrodipicolinate => N-Succinyl-2-L-amino-6-oxoheptanedioate. Succinyl-CoA + 2,3,4,5-Tetrahydrodipicolinate + H2O <=> CoA + N-Succinyl-2-L-amino-6-oxoheptanedioate (R04365, EC 2.3.1.117). Catalysed by 2,3,4,5-tetrahydropyridine-2,6-dicarboxylate N-succinyltransferase: dapD (Bpet2799).
(6) N-Succinyl-2-L-amino-6-oxoheptanedioate => N-Succinyl-LL-2,6-diaminoheptanedioate. N-Succinyl-LL-2,6-diaminoheptanedioate + 2-Oxoglutarate <=> N-Succinyl-2-L-amino-6-oxoheptanedioate + L-Glutamate (R04475, EC 2.6.1.17). Catalysed by acetylornithine/N-succinyldiaminopimelate aminotransferase: argM1 (Bpet0042); N-succinyldiaminopimelate aminotransferase: dapC (Bpet2798).
(7) N-Succinyl-LL-2,6-diaminoheptanedioate => LL-2,6-Diaminoheptanedioate. N-Succinyl-LL-2,6-diaminoheptanedioate + H2O <=> Succinate + LL-2,6-Diaminoheptanedioate (R02734, EC 3.5.1.18). Catalysed by succinyl-diaminopimelate desuccinylase: dapE2 (Bpet2800).
(8) LL-2,6-Diaminoheptanedioate <=> meso-2,6-Diaminoheptanedioate (R02735, EC 5.1.1.7). Catalysed by diaminopimelate epimerase: dapF (Bpet4784).
(9) meso-2,6-Diaminoheptanedioate => L-Lysine. meso-2,6-Diaminoheptanedioate <=> L-Lysine + CO2 (R00451, EC 4.1.1.20). Catalysed by diaminopimelate decarboxylase: lysA (Bpet4914).

Reaction sequence 3
(1) Phosphoenolpyruvate + D-Erythrose 4-phosphate => 2-Dehydro-3-deoxy-D-arabino-heptonate 7-phosphate. Phosphoenolpyruvate + D-Erythrose 4-phosphate + H2O <=> 2-Dehydro-3-deoxy-D-arabino-heptonate 7-phosphate + Orthophosphate (R01826, EC 2.5.1.54). Catalysed by 3-deoxy-7-phosphoheptulonate synthase: aroG1 (Bpet2738), aroG2 (Bpet2926).
(2) 2-Dehydro-3-deoxy-D-arabino-heptonate 7-phosphate => 3-Dehydroquinate. 2-Dehydro-3-deoxy-D-arabino-heptonate 7-phosphate <=> 3-Dehydroquinate + Orthophosphate (R03083, EC 4.2.3.4). Catalysed by 3-dehydroquinate synthase: aroB (Bpet4910).
(3) 3-Dehydroquinate => 3-Dehydroshikimate. 3-Dehydroquinate <=> 3-Dehydroshikimate + H2O (R03084, EC 4.2.1.10). Catalysed by 3-dehydroquinate dehydratase II: aroQ (Bpet0573).
(4) 3-Dehydroshikimate => Shikimate. Shikimate + NADP+ <=> 3-Dehydroshikimate + NADPH + H+ (R02413, EC 1.1.1.25). Catalysed by shikimate dehydrogenase: aroE (Bpet0567).
(5) Shikimate => Shikimate 3-phosphate. ATP + Shikimate <=> ADP + Shikimate 3-phosphate (R02412, EC 2.7.1.71). Catalysed by shikimate kinase: aroK2 (Bpet4911).
(6) Shikimate 3-phosphate => 5-O-(1-Carboxyvinyl)-3-phosphoshikimate. Phosphoenolpyruvate + Shikimate 3-phosphate <=> Orthophosphate + 5-O-(1-Carboxyvinyl)-3-phosphoshikimate (R03460, EC 2.5.1.19). Catalysed by 3-phosphoshikimate 1-carboxyvinyltransferase: aroA (Bpet1888).
(7) 5-O-(1-Carboxyvinyl)-3-phosphoshikimate => Chorismate. 5-O-(1-Carboxyvinyl)-3-phosphoshikimate <=> Chorismate + Orthophosphate (R01714, EC 4.2.3.5). Catalysed by chorismate synthase: aroC (Bpet3039).

Reaction sequence 4 (genes listed for only part of it)
(1) 5-Phospho-alpha-D-ribose 1-diphosphate => 1-(5-Phospho-D-ribosyl)-ATP. 1-(5-Phospho-D-ribosyl)-ATP + Diphosphate <=> ATP + 5-Phospho-alpha-D-ribose 1-diphosphate (R01071, EC 2.4.2.17). Catalysed by ATP phosphoribosyltransferase: hisG (Bpet0139); ATP phosphoribosyltransferase regulatory subunit: hisZ (Bpet2030).
(2) 1-(5-Phospho-D-ribosyl)-ATP => Phosphoribosyl-AMP. 1-(5-Phospho-D-ribosyl)-ATP + H2O <=> Phosphoribosyl-AMP + Diphosphate (R04035, EC 3.6.1.31). Catalysed by phosphoribosyl-ATP pyrophosphohydrolase: hisE (Bpet0131).
(3) Phosphoribosyl-AMP => 5-(5-Phospho-D-ribosylaminoformimino)-1-(5-phosphoribosyl)-imidazole-4-carboxamide. Phosphoribosyl-AMP + H2O <=> 5-(5-Phospho-D-ribosylaminoformimino)-1-(5-phosphoribosyl)-imidazole-4-carboxamide (R04037, EC 3.5.4.19). Catalysed by phosphoribosyl-AMP cyclohydrolase: hisI (Bpet0132).
(4) 5-(5-Phospho-D-ribosylaminoformimino)-1-(5-phosphoribosyl)-imidazole-4-carboxamide <=> N-(5'-Phospho-D-1'-ribulosylformimino)-5-amino-1-(5''-phospho-D-ribosyl)-4-imidazolecarboxamide (R04640, EC 5.3.1.16). Catalysed by phosphoribosylformimino-5-aminoimidazole carboxamide ribotide isomerase: hisA (Bpet0134).
(5) N-(5'-Phospho-D-1'-ribulosylformimino)-5-amino-1-(5''-phospho-D-ribosyl)-4-imidazolecarboxamide => D-erythro-1-(Imidazol-4-yl)glycerol 3-phosphate. N-(5'-Phospho-D-1'-ribulosylformimino)-5-amino-1-(5''-phospho-D-ribosyl)-4-imidazolecarboxamide + L-Glutamine <=> D-erythro-1-(Imidazol-4-yl)glycerol 3-phosphate + 1-(5'-Phosphoribosyl)-5-amino-4-imidazolecarboxamide + L-Glutamate (R04558, EC 4.3.2.10). Catalysed by imidazole glycerol-phosphate synthase subunit HisF: hisF (Bpet0133); imidazole glycerol-phosphate synthase subunit HisH: hisH (Bpet0135).
(6) D-erythro-1-(Imidazol-4-yl)glycerol 3-phosphate => 3-(Imidazol-4-yl)-2-oxopropyl phosphate. D-erythro-1-(Imidazol-4-yl)glycerol 3-phosphate <=> 3-(Imidazol-4-yl)-2-oxopropyl phosphate + H2O (R03457, EC 4.2.1.19). Catalysed by imidazoleglycerol-phosphate dehydratase: hisB (Bpet0136).
(7) 3-(Imidazol-4-yl)-2-oxopropyl phosphate => L-Histidinol phosphate. L-Histidinol phosphate + 2-Oxoglutarate <=> 3-(Imidazol-4-yl)-2-oxopropyl phosphate + L-Glutamate (R03243, EC 2.6.1.9). Catalysed by histidinol-phosphate aminotransferase: hisC1 (Bpet0137), hisC2 (Bpet1886), hisC3 (Bpet2024).
(8) L-Histidinol phosphate => L-Histidinol. Reaction R03013. No gene is listed for this step.
(9) L-Histidinol => L-Histidinal. L-Histidinol + NAD+ <=> L-Histidinal + NADH + H+ (R03012, EC 1.1.1.23). Catalysed by histidinol dehydrogenase: hisD (Bpet0138).
(10) L-Histidinal => L-Histidine. L-Histidinal + H2O + NAD+ <=> L-Histidine + NADH + H+ (R01163, EC 1.1.1.23). Catalysed by histidinol dehydrogenase: hisD.

Reaction sequence 5
(1) Chorismate => Anthranilate. Chorismate + Ammonia <=> Anthranilate + Pyruvate + H2O (R00985, EC 4.1.3.27). Catalysed by anthranilate synthase component I: trpE (Bpet0320); anthranilate synthase component II: trpG (Bpet0319). Alternatively: Chorismate + L-Glutamine <=> Anthranilate + Pyruvate + L-Glutamate (R00986, EC 4.1.3.27). Catalysed by anthranilate synthase component I: trpE; anthranilate synthase component II: trpG.
(2) Anthranilate => N-(5-Phospho-D-ribosyl)anthranilate. N-(5-Phospho-D-ribosyl)anthranilate + Diphosphate <=> Anthranilate + 5-Phospho-alpha-D-ribose 1-diphosphate (R01073, EC 2.4.2.18). Catalysed by anthranilate phosphoribosyltransferase: trpD (Bpet0318).
(3) N-(5-Phospho-D-ribosyl)anthranilate <=> 1-(2-Carboxyphenylamino)-1-deoxy-D-ribulose 5-phosphate (R03509, EC 5.3.1.24). Catalysed by phosphoribosylanthranilate isomerase: trpF (Bpet2842).
(4) 1-(2-Carboxyphenylamino)-1-deoxy-D-ribulose 5-phosphate => Indoleglycerol phosphate. 1-(2-Carboxyphenylamino)-1-deoxy-D-ribulose 5-phosphate <=> Indoleglycerol phosphate + CO2 + H2O (R03508, EC 4.1.1.48). Catalysed by indole-3-glycerol phosphate synthase: trpC (Bpet0317).
(5) Indoleglycerol phosphate => L-Tryptophan. L-Serine + Indoleglycerol phosphate <=> L-Tryptophan + D-Glyceraldehyde 3-phosphate + H2O (R02722, EC 4.2.1.20). Catalysed by tryptophan synthase alpha chain: trpA (Bpet1738); tryptophan synthase beta chain: trpB (Bpet1737).

Reaction sequence 6
(1) L-Glutamate => N-Acetyl-L-glutamate. Acetyl-CoA + L-Glutamate <=> CoA + N-Acetyl-L-glutamate (R00259, EC 2.3.1.1). Catalysed by glutamate N-acetyltransferase / amino-acid N-acetyltransferase: argJ (Bpet0541); amino-acid N-acetyltransferase: Bpet1964.
(2) N-Acetyl-L-glutamate => N-Acetyl-L-glutamate 5-phosphate. ATP + N-Acetyl-L-glutamate <=> ADP + N-Acetyl-L-glutamate 5-phosphate (R02649, EC 2.7.2.8). Catalysed by acetylglutamate kinase: argB (Bpet0434).
(3) N-Acetyl-L-glutamate 5-phosphate => N-Acetyl-L-glutamate 5-semialdehyde. N-Acetyl-L-glutamate 5-semialdehyde + Orthophosphate + NADP+ <=> N-Acetyl-L-glutamate 5-phosphate + NADPH + H+ (R03443, EC 1.2.1.38). Catalysed by N-acetyl-gamma-glutamyl-phosphate reductase: argC1 (Bpet0595), argC2 (Bpet4147).
(4) N-Acetyl-L-glutamate 5-semialdehyde => N-Acetylornithine. N-Acetylornithine + 2-Oxoglutarate <=> N-Acetyl-L-glutamate 5-semialdehyde + L-Glutamate (R02283, EC 2.6.1.11). Catalysed by acetylornithine/N-succinyldiaminopimelate aminotransferase: argM1.
(5) N-Acetylornithine => L-Ornithine. N-Acetylornithine + H2O <=> Acetate + L-Ornithine (R00669, EC 3.5.1.16). Catalysed by acetylornithine deacetylase: argE1 (Bpet1736), argE2 (Bpet2443), argE3 (Bpet4884). Alternatively: N-Acetylornithine + L-Glutamate <=> L-Ornithine + N-Acetyl-L-glutamate (R02282, EC 2.3.1.35). Catalysed by glutamate N-acetyltransferase / amino-acid N-acetyltransferase: argJ.

Reaction sequence 7
(1) Glycerone phosphate <=> D-Glyceraldehyde 3-phosphate. D-Glyceraldehyde 3-phosphate <=> Glycerone phosphate (R01015, EC 5.3.1.1). Catalysed by triosephosphate isomerase (TIM): tpi (Bpet1625).
(2) D-Glyceraldehyde 3-phosphate <=> 3-Phospho-D-glyceroyl phosphate. D-Glyceraldehyde 3-phosphate + Orthophosphate + NAD+ <=> 3-Phospho-D-glyceroyl phosphate + NADH + H+ (R01061, EC 1.2.1.12). Catalysed by glyceraldehyde 3-phosphate dehydrogenase (phosphorylating): gap (Bpet3623).
(3) 3-Phospho-D-glyceroyl phosphate <=> 3-Phospho-D-glycerate. ATP + 3-Phospho-D-glycerate <=> ADP + 3-Phospho-D-glyceroyl phosphate (R01512, EC 2.7.2.3). Catalysed by phosphoglycerate kinase: pgk (Bpet3622).
(4) 3-Phospho-D-glycerate <=> 2-Phospho-D-glycerate. 2-Phospho-D-glycerate <=> 3-Phospho-D-glycerate (R01518, EC 5.4.2.11). Catalysed by 2,3-bisphosphoglycerate-dependent phosphoglycerate mutase: gpmA (Bpet4694); 2,3-bisphosphoglycerate-dependent phosphoglycerate mutase: gpmB (Bpet3541).
(5) 2-Phospho-D-glycerate <=> Phosphoenolpyruvate. 2-Phospho-D-glycerate <=> Phosphoenolpyruvate + H2O (R00658, EC 4.2.1.11). Catalysed by enolase 1/2/3: eno (Bpet1802).
(6) Phosphoenolpyruvate => Pyruvate. ATP + Pyruvate <=> ADP + Phosphoenolpyruvate (R00200, EC 2.7.1.40). Catalysed by pyruvate kinase: pykA (Bpet0764).

Reaction sequence 8
(1) L-Aspartate => 4-Phospho-L-aspartate. Reaction R00480 (lysC), as in step 1 of reaction sequence 2.
(2) 4-Phospho-L-aspartate => L-Aspartate 4-semialdehyde. Reaction R02291 (asd), as in step 2 of reaction sequence 2.
(3) L-Aspartate 4-semialdehyde => L-Homoserine. L-Homoserine + NAD+ <=> L-Aspartate 4-semialdehyde + NADH + H+ (R01773, EC 1.1.1.3). Catalysed by homoserine dehydrogenase: hom (Bpet2747). Alternatively: L-Homoserine + NADP+ <=> L-Aspartate 4-semialdehyde + NADPH + H+ (R01775, EC 1.1.1.3). Catalysed by homoserine dehydrogenase: hom.
(4) L-Homoserine => O-Phospho-L-homoserine. ATP + L-Homoserine <=> ADP + O-Phospho-L-homoserine (R01771, EC 2.7.1.39). Catalysed by phosphoserine / homoserine phosphotransferase: Bpet1373; homoserine kinase type II: thrB (Bpet3045).
(5) O-Phospho-L-homoserine => L-Threonine. O-Phospho-L-homoserine + H2O <=> L-Threonine + Orthophosphate (R01466, EC 4.2.3.1). Catalysed by threonine synthase: thrC (Bpet2746).

Reaction sequence 9
(1) D-Fructose 6-phosphate + D-Glyceraldehyde 3-phosphate <=> D-Erythrose 4-phosphate + D-Xylulose 5-phosphate (R01067, EC 2.2.1.1). Catalysed by transketolase: tktA (Bpet3624).
(2) D-Erythrose 4-phosphate + D-Fructose 6-phosphate <=> Sedoheptulose 7-phosphate + D-Glyceraldehyde 3-phosphate. Sedoheptulose 7-phosphate + D-Glyceraldehyde 3-phosphate <=> D-Erythrose 4-phosphate + D-Fructose 6-phosphate (R08575, EC 2.2.1.2). Catalysed by transaldolase: talB (Bpet3545).
(3) Sedoheptulose 7-phosphate + D-Glyceraldehyde 3-phosphate <=> D-Ribose 5-phosphate + D-Xylulose 5-phosphate (R01641, EC 2.2.1.1). Catalysed by transketolase: tktA.
(4) D-Xylulose 5-phosphate <=> D-Ribulose 5-phosphate. D-Ribulose 5-phosphate <=> D-Xylulose 5-phosphate (R01529, EC 5.1.3.1). Catalysed by ribulose-phosphate 3-epimerase: rpe (Bpet0322).
(5) D-Ribulose 5-phosphate <=> D-Ribose 5-phosphate. D-Ribose 5-phosphate <=> D-Ribulose 5-phosphate (R01056, EC 5.3.1.6). Catalysed by ribose 5-phosphate isomerase A: rpiA (Bpet1957).

Reaction sequence 10
(1) 3-Phospho-D-glycerate <=> 3-Phosphonooxypyruvate. 3-Phospho-D-glycerate + NAD+ <=> 3-Phosphonooxypyruvate + NADH + H+ (R01513, EC 1.1.1.95). Catalysed by D-3-phosphoglycerate dehydrogenase / 2-oxoglutarate reductase: serA3 (Bpet0479), serA4 (Bpet3356), serA5 (Bpet3803), serA6 (Bpet3817).
(2) 3-Phosphonooxypyruvate <=> O-Phospho-L-serine. O-Phospho-L-serine + 2-Oxoglutarate <=> 3-Phosphonooxypyruvate + L-Glutamate (R04173, EC 2.6.1.52). Catalysed by phosphoserine aminotransferase: serC (Bpet1884).
(3) O-Phospho-L-serine => L-Serine. O-Phospho-L-serine + H2O <=> L-Serine + Orthophosphate (R00582, EC 3.1.3.3). Catalysed by phosphoserine phosphatase: serB (Bpet1693); phosphoserine / homoserine phosphotransferase: Bpet1373.

Reaction sequence 11
(1) Chorismate <=> Prephenate (R01715, EC 5.4.99.5). Catalysed by chorismate mutase / prephenate dehydratase: pheA (Bpet1885).
(2) Prephenate => Phenylpyruvate. Prephenate <=> Phenylpyruvate + H2O + CO2 (R01373, EC 4.2.1.51). Catalysed by chorismate mutase / prephenate dehydratase: pheA.
(3) Phenylpyruvate => L-Phenylalanine. L-Phenylalanine + 2-Oxoglutarate <=> Phenylpyruvate + L-Glutamate (R00694, EC 2.6.1.1, 2.6.1.57, 2.6.1.9). Catalysed by aspartate aminotransferase: Bpet3801, aspC (Bpet4447); histidinol-phosphate aminotransferase: hisC1, hisC2, hisC3; aromatic-amino-acid transaminase: tyrB (Bpet2781).

Reaction sequence 12
(1) Chorismate => Prephenate. Reaction R01715 (pheA), as in step 1 of reaction sequence 11.
(2) Prephenate => 3-(4-Hydroxyphenyl)pyruvate. Prephenate + NAD+ <=> 3-(4-Hydroxyphenyl)pyruvate + CO2 + NADH + H+ (R01728, EC 1.3.1.12). Catalysed by prephenate dehydrogenase: tyrA (Bpet1887).
(3) 3-(4-Hydroxyphenyl)pyruvate => L-Tyrosine. L-Tyrosine + 2-Oxoglutarate <=> 3-(4-Hydroxyphenyl)pyruvate + L-Glutamate (R00734, EC 2.6.1.1, 2.6.1.57, 2.6.1.9). Catalysed by aspartate aminotransferase: Bpet3801, aspC; histidinol-phosphate aminotransferase: hisC1, hisC2, hisC3; aromatic-amino-acid transaminase: tyrB.

Reaction sequence 13
(1) Oxaloacetate + Acetyl-CoA => Citrate. Citrate + CoA <=> Acetyl-CoA + H2O + Oxaloacetate (R00351, EC 2.3.3.1, 2.3.3.5). Catalysed by citrate synthase: Bpet1284, gltA (Bpet1825), Bpet2878, Bpet3784; 2-methylcitrate synthase: prpC (Bpet1816).
(2) Citrate => Isocitrate. Citrate <=> cis-Aconitate + H2O (R01325, EC 4.2.1.3). Catalysed by aconitate hydratase: acnA2 (Bpet3365); aconitate hydratase 2 / 2-methylisocitrate dehydratase: acnB (Bpet3354). Then: Isocitrate <=> cis-Aconitate + H2O (R01900, EC 4.2.1.3). Catalysed by aconitate hydratase: acnA2; aconitate hydratase 2 / 2-methylisocitrate dehydratase: acnB. Alternatively: Citrate <=> Isocitrate (R01324, EC 4.2.1.3). Catalysed by aconitate hydratase: acnA2; aconitate hydratase 2 / 2-methylisocitrate dehydratase: acnB.
(3) Isocitrate => 2-Oxoglutarate. Isocitrate + NADP+ <=> Oxalosuccinate + NADPH + H+ (R01899, EC 1.1.1.42). Catalysed by isocitrate dehydrogenase: icd (Bpet1567). Then: Oxalosuccinate <=> 2-Oxoglutarate + CO2 (R00268, EC 1.1.1.42). Catalysed by isocitrate dehydrogenase: icd. Alternatively: Isocitrate + NADP+ <=> 2-Oxoglutarate + CO2 + NADPH + H+ (R00267, EC 1.1.1.42). Catalysed by isocitrate dehydrogenase: icd.

Reaction sequence 14
(1) L-Glutamate => L-Glutamyl 5-phosphate. ATP + L-Glutamate <=> ADP + L-Glutamyl 5-phosphate (R00239, EC 2.7.2.11). Catalysed by glutamate 5-kinase: proB (Bpet4680).
(2) L-Glutamyl 5-phosphate => L-Glutamate 5-semialdehyde. L-Glutamate 5-semialdehyde + Orthophosphate + NADP+ <=> L-Glutamyl 5-phosphate + NADPH + H+ (R03313, EC 1.2.1.41). Catalysed by glutamate-5-semialdehyde dehydrogenase: proA (Bpet3327).
(3) L-Glutamate 5-semialdehyde => (S)-1-Pyrroline-5-carboxylate. L-Glutamate 5-semialdehyde <=> (S)-1-Pyrroline-5-carboxylate + H2O (R03314). Non-enzymatic.
(4) (S)-1-Pyrroline-5-carboxylate => L-Proline. L-Proline + NADP+ <=> (S)-1-Pyrroline-5-carboxylate + NADPH + H+ (R01251, EC 1.5.1.2). Catalysed by pyrroline-5-carboxylate reductase: proC (Bpet2320).

Reaction sequence 15
(1) Carbamoyl phosphate + L-Ornithine => L-Citrulline. Carbamoyl phosphate + L-Ornithine <=> Orthophosphate + L-Citrulline (R01398, EC 2.1.3.3). Catalysed by ornithine carbamoyltransferase: argF (Bpet2688).
(2) L-Citrulline + L-Aspartate => N-(L-Arginino)succinate. ATP + L-Citrulline + L-Aspartate <=> AMP + Diphosphate + N-(L-Arginino)succinate (R01954, EC 6.3.4.5). Catalysed by argininosuccinate synthase: argG (Bpet2689).
(3) N-(L-Arginino)succinate => L-Arginine + Fumarate. N-(L-Arginino)succinate <=> Fumarate + L-Arginine (R01086, EC 4.3.2.1). Catalysed by argininosuccinate lyase: argH (Bpet2870), Bpet3880.

Reaction sequence 16 (genes listed for only part of it)
(1) L-Aspartate => 4-Phospho-L-aspartate. Reaction R00480 (lysC), as in step 1 of reaction sequence 2.
(2) 4-Phospho-L-aspartate => L-Aspartate 4-semialdehyde. Reaction R02291 (asd), as in step 2 of reaction sequence 2.
(3) L-Aspartate 4-semialdehyde => L-Homoserine. Reaction R01773 (hom), as in step 3 of reaction sequence 8. Alternatively: Reaction R01775 (hom), as in step 3 of reaction sequence 8.
(4) L-Homoserine => O-Succinyl-L-homoserine. Succinyl-CoA + L-Homoserine <=> CoA + O-Succinyl-L-homoserine (R01777, EC 2.3.1.46). Catalysed by homoserine O-acetyltransferase/O-succinyltransferase: metX (Bpet0417).
(5) O-Succinyl-L-homoserine => L-Cystathionine. Reaction R03260. No gene is listed for this step.
(6) From the product of step 3: L-Homoserine => O-Phospho-L-homoserine. Reaction R01771 (Bpet1373, thrB), as in step 4 of reaction sequence 8.
(7) O-Phospho-L-homoserine => L-Cystathionine. Reaction R13363. No gene is listed for this step.
(8) L-Cystathionine => L-Homocysteine. L-Cystathionine + H2O <=> L-Homocysteine + Ammonia + Pyruvate (R01286, EC 4.4.1.13). Catalysed by cysteine-S-conjugate beta-lyase: metC1 (Bpet0066), metC2 (Bpet4143), metC3 (Bpet4169).
(9) L-Homocysteine => L-Methionine. 5-Methyltetrahydrofolate + L-Homocysteine <=> Tetrahydrofolate + L-Methionine (R00946, EC 2.1.1.13). Catalysed by 5-methyltetrahydrofolate--homocysteine methyltransferase: metH (Bpet0494). Alternatively: 5-Methyltetrahydropteroyltri-L-glutamate + L-Homocysteine <=> Tetrahydropteroyltri-L-glutamate + L-Methionine (R04405, EC 2.1.1.14). Catalysed by 5-methyltetrahydropteroyltriglutamate--homocysteine methyltransferase: metE (Bpet2059).

Reaction sequence 17 (genes listed for only part of it)
(1) Pyruvate => (R)-2-Methylmalate. Reaction R07399. No gene is listed for this step.
(2) (R)-2-Methylmalate => 2-Methylmaleate. (R)-2-Methylmalate <=> 2-Methylmaleate + H2O (R03896, EC 4.2.1.35). Catalysed by 3-isopropylmalate/(R)-2-methylmalate dehydratase large subunit: leuC1 (Bpet1665), leuC2 (Bpet3037), leuC3 (Bpet4774); 3-isopropylmalate/(R)-2-methylmalate dehydratase small subunit: Bpet1666, leuD1 (Bpet3036), leuD2 (Bpet4773).
(3) 2-Methylmaleate => D-erythro-3-Methylmalate. 2-Methylmaleate + H2O <=> D-erythro-3-Methylmalate (R03898, EC 4.2.1.35). Catalysed by 3-isopropylmalate/(R)-2-methylmalate dehydratase large subunit: leuC1, leuC2, leuC3; 3-isopropylmalate/(R)-2-methylmalate dehydratase small subunit: Bpet1666, leuD1, leuD2.
(4) D-erythro-3-Methylmalate => 2-Oxobutanoate. 2-Oxobutanoate + CO2 + NADH + H+ <=> D-erythro-3-Methylmalate + NAD+ (R00994, EC 1.1.1.85). Catalysed by 3-isopropylmalate dehydrogenase: leuB (Bpet3035).

Further reactions
  N-Acetyl-L-citrulline => L-Citrulline. N-Acetyl-L-citrulline + H2O <=> Acetate + L-Citrulline (R09107, EC 3.5.1.16). Catalysed by acetylornithine deacetylase: argE1, argE2, argE3.
  L-Threonine => 2-Oxobutanoate. L-Threonine <=> 2-Oxobutanoate + Ammonia (R00996, EC 4.3.1.19). Catalysed by threonine dehydratase: ilvA (Bpet0465), tdcB (Bpet1612), Bpet4886.
  L-Methionine => S-Adenosyl-L-methionine. Orthophosphate + Diphosphate + S-Adenosyl-L-methionine <=> ATP + L-Methionine + H2O (R00177, EC 2.5.1.6). Catalysed by S-adenosylmethionine synthetase: metK (Bpet4781).
  L-Arginine => L-Ornithine + Urea. L-Arginine + H2O <=> L-Ornithine + Urea (R00551, EC 3.5.3.1). Catalysed by arginase: Bpet2335.
  D-Fructose 1,6-bisphosphate <=> D-Glyceraldehyde 3-phosphate. D-Fructose 1,6-bisphosphate <=> Glycerone phosphate + D-Glyceraldehyde 3-phosphate (R01068, EC 4.1.2.13). Catalysed by fructose-bisphosphate aldolase, class II: fda (Bpet3600).
  Prephenate => L-Arogenate. Oxaloacetate + L-Arogenate <=> L-Aspartate + Prephenate (R01731, EC 2.6.1.57). Catalysed by aromatic-amino-acid transaminase: tyrB.
  L-Arogenate => L-Phenylalanine. L-Arogenate <=> L-Phenylalanine + H2O + CO2 (R00691, EC 4.2.1.51). Catalysed by chorismate mutase / prephenate dehydratase: pheA.
  L-Serine => O-Acetyl-L-serine. L-Serine + Acetyl-CoA <=> O-Acetyl-L-serine + CoA (R00586, EC 2.3.1.30). Catalysed by serine O-acetyltransferase: srpH (Bpet3407).
  D-Ribose 5-phosphate => 5-Phospho-alpha-D-ribose 1-diphosphate. ATP + D-Ribose 5-phosphate <=> AMP + 5-Phospho-alpha-D-ribose 1-diphosphate (R01049, EC 2.7.6.1). Catalysed by ribose-phosphate pyrophosphokinase: prsA (Bpet4002).
  L-Aspartate 4-semialdehyde => L-2,4-Diaminobutanoate. L-Glutamate + L-Aspartate 4-semialdehyde <=> 2-Oxoglutarate + L-2,4-Diaminobutanoate (R06977, EC 2.6.1.76). Catalysed by diaminobutyrate-2-oxoglutarate transaminase: ectB (Bpet1982).
  3-Methyl-2-oxobutanoic acid => alpha-Isopropylmalate. alpha-Isopropylmalate + CoA <=> Acetyl-CoA + 3-Methyl-2-oxobutanoic acid + H2O (R01213, EC 2.3.3.13). Catalysed by 2-isopropylmalate synthase: leuA (Bpet0083).
  alpha-Isopropylmalate => (2R,3S)-3-Isopropylmalate. (2R,3S)-3-Isopropylmalate <=> alpha-Isopropylmalate (R10170, EC 4.2.1.33). Catalysed by 3-isopropylmalate/(R)-2-methylmalate dehydratase large subunit: leuC1, leuC2, leuC3; 3-isopropylmalate/(R)-2-methylmalate dehydratase small subunit: Bpet1666, leuD1, leuD2.
  (2R,3S)-3-Isopropylmalate => 4-Methyl-2-oxopentanoate. (2R,3S)-3-Isopropylmalate + NAD+ <=> 4-Methyl-2-oxopentanoate + CO2 + NADH + H+ (R10052, EC 1.1.1.85). Catalysed by 3-isopropylmalate dehydrogenase: leuB.
  L-Aspartate <=> Oxaloacetate. L-Aspartate + 2-Oxoglutarate <=> Oxaloacetate + L-Glutamate (R00355, EC 2.6.1.1). Catalysed by aspartate aminotransferase: Bpet3801, aspC.
  L-Aspartate => L-Asparagine. ATP + L-Aspartate + L-Glutamine + H2O <=> AMP + Diphosphate + L-Asparagine + L-Glutamate (R00578, EC 6.3.5.4). Catalysed by asparagine synthase (glutamine-hydrolysing): asnB (Bpet1328), wbpS (Bpet4026).
  L-Glutamate => L-Glutamine. ATP + L-Glutamate + Ammonia <=> ADP + Orthophosphate + L-Glutamine (R00253, EC 6.3.1.2). Catalysed by glutamine synthetase: glnA (Bpet2274).
  L-Glutamine => L-Glutamate. 2 L-Glutamate + NADP+ <=> L-Glutamine + 2-Oxoglutarate + NADPH + H+ (R00114, EC 1.4.1.13). Catalysed by glutamate synthase (NADPH) large chain: gltB (Bpet0153); glutamate synthase (NADPH) small chain: gltD (Bpet0152).
  L-Threonine <=> Glycine. L-Threonine <=> Glycine + Acetaldehyde (R00751, EC 4.1.2.48). Catalysed by threonine aldolase: ltaE (Bpet1784), Bpet2199.
  Glycine <=> L-Serine. 5,10-Methylenetetrahydrofolate + Glycine + H2O <=> Tetrahydrofolate + L-Serine (R00945, EC 2.1.2.1). Catalysed by glycine hydroxymethyltransferase: glyA (Bpet0614).
  L-Serine => Pyruvate. L-Serine <=> Pyruvate + Ammonia (R00220, EC 4.3.1.17, 4.3.1.19). Catalysed by L-serine dehydratase: sdaA (Bpet3120); threonine dehydratase: ilvA, tdcB, Bpet4886.
  L-Ornithine => L-Proline. L-Ornithine <=> L-Proline + Ammonia (R00671, EC 4.3.1.12). Catalysed by ornithine cyclodeaminase: Bpet0748.
  (S)-1-Pyrroline-5-carboxylate => L-Proline. L-Proline + NAD+ <=> (S)-1-Pyrroline-5-carboxylate + NADH + H+ (R01248, EC 1.5.1.2). Catalysed by pyrroline-5-carboxylate reductase: proC.
  O-Acetyl-L-serine => S-Sulfo-L-cysteine. O-Acetyl-L-serine + Thiosulfate <=> S-Sulfo-L-cysteine + Acetate (R03132, EC 2.5.1.144). Catalysed by S-sulfo-L-cysteine synthase (O-acetyl-L-serine-dependent): cysM (Bpet1897).
  L-Histidinol => L-Histidine. L-Histidinol + 2 NAD+ + H2O <=> L-Histidine + 2 NADH + 2 H+ (R01158, EC 1.1.1.23). Catalysed by histidinol dehydrogenase: hisD.
  L-Leucine <=> 4-Methyl-2-oxopentanoate. L-Leucine + 2-Oxoglutarate <=> 4-Methyl-2-oxopentanoate + L-Glutamate (R01090, EC 2.6.1.42). Catalysed by branched-chain amino acid aminotransferase: ilvE, Bpet1718.

Name of this pathway: Biosynthesis of amino acids - Bordetella petrii
KEGG pathway bpt01230
Class: Pathway map

This map presents a modular architecture of the biosynthesis pathways of twenty amino acids, which may be viewed as consisting of the core part and its extensions. The core part is the KEGG module for conversion of three-carbon compounds from glyceraldehyde-3P to pyruvate, together with the pathways around serine and glycine. This KEGG module is the most conserved one in the KEGG MODULE database and is found in almost all the completely sequenced genomes. The extensions are the pathways containing the reaction modules RM001, RM033, RM032, and RM002 for biosynthesis of branched-chain amino acids (left) and basic amino acids (bottom), and the pathways for biosynthesis of histidine and aromatic amino acids (top right). It is interesting to note that the so-called essential amino acids that cannot be synthesized in human and other organisms generally appear in these extensions. Furthermore, the bottom extension of basic amino acids appears to be most divergent containing multiple pathways for lysine biosynthesis and multiple gene sets for arginine biosynthesis.

Modules complete in this genome
  Valine/isoleucine biosynthesis, pyruvate => valine / 2-oxobutanoate => isoleucine (M00019)
  Serine biosynthesis, glycerate-3P => serine (M00020)
  Shikimate pathway, phosphoenolpyruvate + erythrose-4P => chorismate (M00022)
  Tryptophan biosynthesis, chorismate => tryptophan (M00023)
  Phenylalanine biosynthesis, chorismate => phenylpyruvate => phenylalanine (M00024)
  Tyrosine biosynthesis, chorismate => HPP => tyrosine (M00025)
  Histidine biosynthesis, PRPP => histidine (M00026)
  Ornithine biosynthesis, glutamate => ornithine (M00028)
  Ectoine biosynthesis, aspartate => ectoine (M00033)
  Citrate cycle, first carbon oxidation, oxaloacetate => 2-oxoglutarate (M00010)
  Glycolysis, core module involving three-carbon compounds (M00002)
  PRPP biosynthesis, ribose-5P => PRPP (M00005)
  Pentose phosphate pathway, non-oxidative phase, fructose-6P => ribose-5P (M00007)
  Proline biosynthesis, glutamate => proline (M00015)
  Lysine biosynthesis, succinyl-DAP pathway, aspartate => lysine (M00016)
  Threonine biosynthesis, aspartate => homoserine => threonine (M00018)
  Isoleucine biosynthesis, threonine => 2-oxobutanoate => isoleucine (M00570)
  Leucine biosynthesis, 2-oxoisovalerate => 2-oxoisocaproate (M00432)
  Arginine biosynthesis, ornithine => arginine (M00844)
